One subsystem of AGORA2 Aeromonas hydrophila 14, a genome-scale metabolic model of Aeromonas hydrophila 14, version 2.01: 196 reactions and 73 genes (part 2 of 2).

reaction | equation | compartment | EC | gene rule | PMID
isotetradecanoyl-phosphatidate cytidylyltransferase | CTP + H+ + 1,2-diisotetradecanoyl-sn-glycerol 3-phosphate (12-methyl-tridecanoyl, iso-C14) => CDP-1,2-diisotetradecanoylglycerol (12-methyl-tridecanoyl, iso-C14) + Diphosphate | cytosol | 2.7.7.41 | WP_005303453.1 or IC34_RS06975 | -
isotetradecanoyl-CDPdiacylglycerolsn-glycerol-3-phosphate 3-phosphatidyltransferase | CDP-1,2-diisotetradecanoylglycerol (12-methyl-tridecanoyl, iso-C14) + Glycerol 3-phosphate => CMP + H+ + Phosphatidylglycerophosphate (12-methyltridecanoyl, iso-C14) | cytosol | 2.7.8.5 | WP_005302692.1 or IC34_RS04335 | -
isotetradecanoyl-Phosphatidylglycerophosphate phosphohydrolase | H2O + Phosphatidylglycerophosphate (12-methyltridecanoyl, iso-C14) => Phosphatidylglycerol (12-methyltridecanoyl, iso-C14) + phosphate | cytosol | 3.1.3.27 | (WP_017765161.1 or IC34_RS16380) or IC34_RS18120 | -
isotetradecanoyl-CDPdiacylglycerol-serine O-phosphatidyltransferase | CDP-1,2-diisotetradecanoylglycerol (12-methyl-tridecanoyl, iso-C14) + L-serine => CMP + H+ + Phosphatidylserine (12-methyl-tridecanoyl, iso-C14) | cytosol | 2.7.8.8 | IC34_RS11035 | -
isotetradecanoyl-phosphatidylserine decarboxylase | H+ + Phosphatidylserine (12-methyl-tridecanoyl, iso-C14) => CO2 + Phosphatidylethanolamine (12-methyl-tridecanoyl, iso-C14) | cytosol | 4.1.1.65 | IC34_RS19470 or WP_017763974.1 or IC34_RS02605 or WP_017764822.1 | -
isopentadecanoyl-glycerol-3-phosphate O-acyltransferase | Glycerol 3-phosphate + H+ + fa3coa,Iso-C15:0 CoA Isopentadecanoyl-CoA => 1-isopentadecanoyl-sn-glycerol 3-phosphate (13-methyl-tetradecanoyl, iso-C15) + CoA | cytosol | 2.3.1.15 | (WP_026139285.1 or IC34_RS14795) or (IC34_RS12855 and IC34_RS06285) | -
isopentadecanoyl-1-acylglycerol-3-phosphate O-acyltransferase | 1-isopentadecanoyl-sn-glycerol 3-phosphate (13-methyl-tetradecanoyl, iso-C15) + fa3coa,Iso-C15:0 CoA Isopentadecanoyl-CoA => CoA + H+ + 1,2-diisopentadecanoyl-sn-glycerol 3-phosphate (13-methyl-tetradecanoyl, iso-C15) | cytosol | 2.3.1.51 | WP_005305253.1 or WP_017766373.1 or IC34_RS17705 | -
isopentadecanoyl-phosphatidate cytidylyltransferase | CTP + H+ + 1,2-diisopentadecanoyl-sn-glycerol 3-phosphate (13-methyl-tetradecanoyl, iso-C15) => CDP-1,2-diisopentadecanoylglycerol (13-methyl-tetradecanoyl, iso-C15) + Diphosphate | cytosol | 2.7.7.41 | WP_005303453.1 or IC34_RS06975 | -
isopentadecanoyl-CDPdiacylglycerolsn-glycerol-3-phosphate 3-phosphatidyltransferase | CDP-1,2-diisopentadecanoylglycerol (13-methyl-tetradecanoyl, iso-C15) + Glycerol 3-phosphate => CMP + H+ + Phosphatidylglycerophosphate (13-methyltetradecanoyl, iso-C15) | cytosol | 2.7.8.5 | IC34_RS04335 or WP_005302692.1 | -
isopentadecanoyl-Phosphatidylglycerophosphate phosphohydrolase | H2O + Phosphatidylglycerophosphate (13-methyltetradecanoyl, iso-C15) => Phosphatidylglycerol (13-methyltetradecanoyl, iso-C15) + phosphate | cytosol | 3.1.3.27 | (WP_017765161.1 or IC34_RS16380) or IC34_RS18120 | -
isopentadecanoyl-CDPdiacylglycerol-serine O-phosphatidyltransferase | CDP-1,2-diisopentadecanoylglycerol (13-methyl-tetradecanoyl, iso-C15) + L-serine => CMP + H+ + Phosphatidylserine (13-methyl-tetradecanoyl, iso-C15) | cytosol | 2.7.8.8 | IC34_RS11035 | -
isopentadecanoyl-phosphatidylserine decarboxylase | H+ + Phosphatidylserine (13-methyl-tetradecanoyl, iso-C15) => CO2 + Phosphatidylethanolamine (13-methyl-tetradecanoyl, iso-C15) | cytosol | 4.1.1.65 | WP_017764822.1 or WP_017763974.1 or IC34_RS02605 or IC34_RS19470 | -
isohexadecanoyl-glycerol-3-phosphate O-acyltransferase | Glycerol 3-phosphate + H+ + fa6coa,Iso-C16:0 CoA Isohexadecanoyl-CoA => 1-isohexadecanoyl-sn-glycerol 3-phosphate (14-methyl-pentadecanoyl, iso-C16) + CoA | cytosol | 2.3.1.15 | (IC34_RS14795 or WP_026139285.1) or (IC34_RS12855 and IC34_RS06285) | -
isohexadecanoyl-1-acylglycerol-3-phosphate O-acyltransferase | 1-isohexadecanoyl-sn-glycerol 3-phosphate (14-methyl-pentadecanoyl, iso-C16) + fa6coa,Iso-C16:0 CoA Isohexadecanoyl-CoA => CoA + H+ + 1,2-diisohexadecanoyl-sn-glycerol 3-phosphate (14-methyl-pentadecanoyl, iso-C16) | cytosol | 2.3.1.51 | WP_005305253.1 or WP_017766373.1 or IC34_RS17705 | -
isohexadecanoyl-phosphatidate cytidylyltransferase | CTP + H+ + 1,2-diisohexadecanoyl-sn-glycerol 3-phosphate (14-methyl-pentadecanoyl, iso-C16) => CDP-1,2-diisohexadecanoylglycerol (14-methyl-pentadecanoyl, iso-C16) + Diphosphate | cytosol | 2.7.7.41 | WP_005303453.1 or IC34_RS06975 | -
isohexadecanoyl-CDPdiacylglycerolsn-glycerol-3-phosphate 3-phosphatidyltransferase | CDP-1,2-diisohexadecanoylglycerol (14-methyl-pentadecanoyl, iso-C16) + Glycerol 3-phosphate => CMP + H+ + Phosphatidylglycerophosphate (14-methylpentadecanoyl, iso-C16) | cytosol | 2.7.8.5 | WP_005302692.1 or IC34_RS04335 | -
isohexadecanoyl-Phosphatidylglycerophosphate phosphohydrolase | H2O + Phosphatidylglycerophosphate (14-methylpentadecanoyl, iso-C16) => Phosphatidylglycerol (14-methylpentadecanoyl, iso-C16) + phosphate | cytosol | 3.1.3.27 | (IC34_RS16380 or WP_017765161.1) or IC34_RS18120 | -
isohexadecanoyl-CDPdiacylglycerol-serine O-phosphatidyltransferase | CDP-1,2-diisohexadecanoylglycerol (14-methyl-pentadecanoyl, iso-C16) + L-serine => CMP + H+ + Phosphatidylserine (14-methyl-pentadecanoyl, iso-C16) | cytosol | 2.7.8.8 | IC34_RS11035 | -
isohexadecanoyl-phosphatidylserine decarboxylase | H+ + Phosphatidylserine (14-methyl-pentadecanoyl, iso-C16) => CO2 + Phosphatidylethanolamine (14-methyl-pentadecanoyl, iso-C16) | cytosol | 4.1.1.65 | WP_017763974.1 or IC34_RS02605 or IC34_RS19470 or WP_017764822.1 | -
isoheptadecanoyl-glycerol-3-phosphate O-acyltransferase | Glycerol 3-phosphate + fa11coa, Iso-C17:0 CoA Isoheptadecanoyl-CoA => 1-isoheptadecanoyl-sn-glycerol 3-phosphate (15-methyl-hexadecanoyl, iso-C17) + CoA | cytosol | 2.3.1.15 | (WP_026139285.1 or IC34_RS14795) or (IC34_RS06285 and IC34_RS12855) | -
isoheptadecanoyl-1-acylglycerol-3-phosphate O-acyltransferase | 1-isoheptadecanoyl-sn-glycerol 3-phosphate (15-methyl-hexadecanoyl, iso-C17) + fa11coa, Iso-C17:0 CoA Isoheptadecanoyl-CoA => CoA + 1,2-diisoheptadecanoyl-sn-glycerol 3-phosphate (15-methyl-hexadecanoyl, iso-C17) | cytosol | 2.3.1.51 | WP_005305253.1 or WP_017766373.1 or IC34_RS17705 | -
isoheptadecanoyl-phosphatidate cytidylyltransferase | CTP + H+ + 1,2-diisoheptadecanoyl-sn-glycerol 3-phosphate (15-methyl-hexadecanoyl, iso-C17) => CDP-1,2-diisoheptadecanoylglycerol (15-methyl-hexadecanoyl, iso-C17) + Diphosphate | cytosol | 2.7.7.41 | IC34_RS06975 or WP_005303453.1 | -
isoheptadecanoyl-CDPdiacylglycerolsn-glycerol-3-phosphate 3-phosphatidyltransferase | CDP-1,2-diisoheptadecanoylglycerol (15-methyl-hexadecanoyl, iso-C17) + Glycerol 3-phosphate => CMP + H+ + Phosphatidylglycerophosphate (15-methyl-hexadecanoyl, iso-C17) | cytosol | 2.7.8.5 | WP_005302692.1 or IC34_RS04335 | -
isoheptadecanoyl-Phosphatidylglycerophosphate phosphohydrolase | H2O + Phosphatidylglycerophosphate (15-methyl-hexadecanoyl, iso-C17) => Phosphatidylglycerol (15-methyl-hexadecanoyl, iso-C17) + phosphate | cytosol | 3.1.3.27 | (WP_017765161.1 or IC34_RS16380) or IC34_RS18120 | -
isoheptadecanoyl-CDPdiacylglycerol-serine O-phosphatidyltransferase | CDP-1,2-diisoheptadecanoylglycerol (15-methyl-hexadecanoyl, iso-C17) + L-serine => CMP + H+ + Phosphatidylserine (15-methyl-hexadecanoyl, iso-C17) | cytosol | 2.7.8.8 | IC34_RS11035 | -
isoheptadecanoyl-phosphatidylserine decarboxylase | H+ + Phosphatidylserine (15-methyl-hexadecanoyl, iso-C17) => CO2 + Phosphatidylethanolamine (15-methyl-hexadecanoyl, iso-C17) | cytosol | 4.1.1.65 | IC34_RS02605 or WP_017763974.1 or IC34_RS19470 or WP_017764822.1 | -
Glycerol-3-Phosphate Dehydrogenase (NAD) | Glycerol 3-phosphate + NAD+ <=> Dihydroxyacetone phosphate + H+ + NADH | cytosol | 1.1.1.94 | IC34_RS10980 or IC34_RS10980 | -
Alkaline Phosphatase | Dihydroxyacetone phosphate + H2O => glycerone + phosphate | cytosol | 3.1.3.1 | WP_041203337.1 or WP_017765592.1 or IC34_RS04235 or WP_005299588.1 or IC34_RS04240 | -
Acyl-CoA:glycerone-phosphate O-acyltransferase | Acyl coenzyme A + Dihydroxyacetone phosphate <=> 1-acylglycerone 3-phosphate(2-) + CoA + H+ | cytosol | - | IC34_RS18730 or WP_005308287.1 | -
glycerol-3-phosphate dehydrogenase (NADP) | Glycerol 3-phosphate + NADP+ => Dihydroxyacetone phosphate + H+ + NADPH | cytosol | 1.1.1.94 | IC34_RS10980 or IC34_RS10980 | -
glycerol-3-phosphate dehydrogenase (ubiquinone-8) | Glycerol 3-phosphate + Ubiquinone-8 => Dihydroxyacetone phosphate + Ubiquinol-8 | cytosol | 1.1.99.5 | WP_017765986.1 | -
glycerol-3-phosphate dehydrogenase (menaquinone-8) | Glycerol 3-phosphate + Menaquinone 8 => Dihydroxyacetone phosphate + Menaquinol 8 | cytosol | 1.1.99.5 | IC34_RS00830 or (IC34_RS05370 and (WP_017765445.1 or IC34_RS05365)) | -
glycerol-3-phosphate dehydrogenase (demethylmenaquinone-8) | 2-Demethylmenaquinone 8 + Glycerol 3-phosphate => 2-Demethylmenaquinol 8 + Dihydroxyacetone phosphate | cytosol | 1.1.99.5 | IC34_RS00830 or (IC34_RS05370 and (IC34_RS05365 or WP_017765445.1)) | -
glycerol 3 phosphate dehydrogenase FAD irreversible | FAD + Glycerol 3-phosphate => Dihydroxyacetone phosphate + FADH2 | cytosol | - | (IC34_RS05365 or WP_017765445.1) or IC34_RS00830 or IC34_RS05370 or WP_017765986.1 | -
Glycerol:NADP+ Oxidoreductase | Glycerol + NADP+ <=> D-Glyceraldehyde + H+ + NADPH | cytosol | 1.1.1.72 | WP_026139087.1 | -
Phosphatidylserine syntase (n-C14:0) | CDP-1,2-ditetradecanoylglycerol + L-serine => CMP + H+ + phosphatidylserine (ditetradecanoyl, n-C14:0) | cytosol | 2.7.8.8 | IC34_RS11035 | -
Phosphatidylserine decarboxylase (n-C14:0) | H+ + phosphatidylserine (ditetradecanoyl, n-C14:0) => CO2 + phosphatidylethanolamine (ditetradecanoyl, n-C14:0) | cytosol | 4.1.1.65 | WP_017764822.1 or WP_017763974.1 or IC34_RS19470 or IC34_RS02605 | -
N-Acyl-L-amino-acid amidohydrolase | N-Acyl-L-amino acid + H2O <=> R total + H+ + L-2-Amino acid | cytosol | - | WP_017766165.1 | -
6-carboxyhexanoate-CoA ligase | ATP + CoA + Pimelate => AMP + Pimeloyl-CoA + Diphosphate | cytosol | 6.2.1.14 | - | -
diacylglycerol kinase (n-C12:0) | 1,2-Diacyl-sn-glycerol (didodecanoyl, n-C12:0) + ATP => ADP + H+ + 1,2-didodecanoyl-sn-glycerol 3-phosphate | cytosol | 2.7.1.107 | WP_005302618.1 or WP_017766390.1 or IC34_RS16615 | -
diacylglycerol kinase (n-C14:0) | 1,2-Diacyl-sn-glycerol (ditetradecanoyl, n-C14:0) + ATP => ADP + H+ + 1,2-ditetradecanoyl-sn-glycerol 3-phosphate | cytosol | 2.7.1.107 | IC34_RS16615 or WP_017766390.1 or WP_005302618.1 | -
diacylglycerol kinase (n-C14:1) | 1,2-Diacyl-sn-glycerol (ditetradec-7-enoyl, n-C14:1) + ATP => ADP + H+ + 1,2-ditetradec-7-enoyl-sn-glycerol 3-phosphate | cytosol | 2.7.1.107 | IC34_RS16615 or WP_005302618.1 or WP_017766390.1 | -
diacylglycerol kinase (n-C16:0) | 1,2-Diacyl-sn-glycerol (dihexadecanoyl, n-C16:0) + ATP => ADP + H+ + 1,2-dihexadecanoyl-sn-glycerol 3-phosphate | cytosol | 2.7.1.107 | IC34_RS16615 or WP_005302618.1 or WP_017766390.1 | -
diacylglycerol kinase (n-C16:1) | 1,2-Diacyl-sn-glycerol (dihexadec-9-enoyl, n-C16:1) + ATP => ADP + H+ + 1,2-dihexadec-9-enoyl-sn-glycerol 3-phosphate | cytosol | 2.7.1.107 | WP_005302618.1 or WP_017766390.1 or IC34_RS16615 | -
diacylglycerol kinase (n-C18:0) | 1,2-Diacyl-sn-glycerol (dioctadecanoyl, n-C18:0) + ATP => ADP + H+ + 1,2-dioctadecanoyl-sn-glycerol 3-phosphate | cytosol | 2.7.1.107 | IC34_RS16615 or WP_005302618.1 or WP_017766390.1 | -
diacylglycerol kinase (n-C18:1) | 1,2-Diacyl-sn-glycerol (dioctadec-11-enoyl, n-C18:1) + ATP => ADP + H+ + 1,2-dioctadec-11-enoyl-sn-glycerol 3-phosphate | cytosol | 2.7.1.107 | IC34_RS16615 or WP_017766390.1 or WP_005302618.1 | -
Ethanolamine-Phosphate Cytidylyltransferase | (2-Aminoethyl)phosphonate + CTP + H+ => CMP-2-aminoethylphosphonate + Diphosphate | cytosol | 2.7.7.14 | IC34_RS16055 | -
Glycerophosphodiester Phosphodiesterase (Glycerophosphocholine) | sn-Glycero-3-phosphocholine + H2O => Choline + Glycerol 3-phosphate + H+ | cytosol | 3.1.4.2, 3.1.4.46 | IC34_RS00835 or IC34_RS09810 or WP_017764985.1 or WP_005299562.1 | -
Choline dehydrogenase (NADP) | Choline + NADP+ <=> betaine aldehyde + H+ + NADPH | cytosol | - | WP_026139301.1 or IC34_RS00045 or WP_017765680.1 or IC34_RS01535 or IC34_RS19065 or WP_017766103.1 or WP_017766153.1 | -
Phosphatidylcholine:Sterol O-Acyltransferase | cholesterol + Phosphatidylcholine => lysophosphatidylcholine + cholesterol ester | cytosol | 2.3.1.43 | IC34_RS19200 or WP_017766175.1 | -
Lysolecithin 2,3-acylmutase | 2-Acyl-Sn-Glycero-3-Phosphocholine <=> lysophosphatidylcholine | cytosol | - | WP_005298142.1 or IC34_RS16300 | -
anteisoheptadecanoyl-Diacylglycerol kinase | 1,2-Dianteisoheptadecanoyl-sn-glycerol + ATP => ADP + H+ + 1,2-dianteisoheptadecanoyl-sn-glycerol 3-phosphate (14-methyl-hexadecanoyl, anteiso-C17) | cytosol | 2.7.1.107 | WP_017766390.1 or WP_005302618.1 or IC34_RS16615 | -
anteisopentadecanoyl-Diacylglycerol kinase | 1,2-Dianteisopentadecanoyl-sn-glycerol + ATP => ADP + H+ + 1,2-dianteisopentadecanoyl-sn-glycerol 3-phosphate (12-methyl-tetradecanoyl, anteiso-C15) | cytosol | 2.7.1.107 | WP_005302618.1 or WP_017766390.1 or IC34_RS16615 | -
isoheptadecanoyl-Diacylglycerol kinase | 1,2-Diisoheptadecanoyl-sn-glycerol + ATP => ADP + H+ + 1,2-diisoheptadecanoyl-sn-glycerol 3-phosphate (15-methyl-hexadecanoyl, iso-C17) | cytosol | 2.7.1.107 | WP_005302618.1 or WP_017766390.1 or IC34_RS16615 | -
isohexadecanoyl-Diacylglycerol kinase | 1,2-Diisohexadecanoyl-sn-glycerol + ATP => ADP + H+ + 1,2-diisohexadecanoyl-sn-glycerol 3-phosphate (14-methyl-pentadecanoyl, iso-C16) | cytosol | 2.7.1.107 | WP_017766390.1 or WP_005302618.1 or IC34_RS16615 | -
isopentadecanoyl-Diacylglycerol kinase | 1,2-Diisopentadecanoyl-sn-glycerol + ATP => ADP + H+ + 1,2-diisopentadecanoyl-sn-glycerol 3-phosphate (13-methyl-tetradecanoyl, iso-C15) | cytosol | 2.7.1.107 | IC34_RS16615 or WP_005302618.1 or WP_017766390.1 | -
isotetradecanoyl-Diacylglycerol kinase | 1,2-Diisotetradecanoyl-sn-glycerol + ATP => ADP + H+ + 1,2-diisotetradecanoyl-sn-glycerol 3-phosphate (12-methyl-tridecanoyl, iso-C14) | cytosol | 2.7.1.107 | IC34_RS16615 or WP_005302618.1 or WP_017766390.1 | -
Lysophospholipase L1 (2-acylglycerophosphoethanolamine, n-C12:0) | 1-Acyl-sn-glycero-3-phosphoethanolamine (n-C12:0) + H2O => laurate + sn-Glycero-3-phosphoethanolamine + H+ | cytosol | 3.1.1.5 | WP_010635635.1 or IC34_RS03640 | -
Glycerophosphodiester phosphodiesterase (Glycerophosphoethanolamine) | sn-Glycero-3-phosphoethanolamine + H2O => Ethanolamine + Glycerol 3-phosphate + H+ | cytosol | 3.1.4.46 | WP_017764985.1 or WP_005299562.1 or IC34_RS09810 or IC34_RS00835 | -
Lysophospholipase L1 (2-acylglycerophosphoethanolamine, n-C14:0) | 1-Acyl-sn-glycero-3-phosphoethanolamine (n-C14:0) + H2O => sn-Glycero-3-phosphoethanolamine + H+ + tetradecanoate (n-C14:0) | cytosol | 3.1.1.5 | WP_010635635.1 or IC34_RS03640 | -
Lysophospholipase L1 (2-acylglycerophosphoethanolamine, n-C14:1) | 1-Acyl-sn-glycero-3-phosphoethanolamine (n-C14:1) + H2O => sn-Glycero-3-phosphoethanolamine + H+ + tetradecenoate (n-C14:1) | cytosol | 3.1.1.5 | WP_010635635.1 or IC34_RS03640 | -
Lysophospholipase L1 (2-acylglycerophosphoethanolamine, n-C16:0) | 1-Acyl-sn-glycero-3-phosphoethanolamine (n-C16:0) + H2O => sn-Glycero-3-phosphoethanolamine + H+ + Hexadecanoate (n-C16:0) | cytosol | 3.1.1.5 | WP_010635635.1 or IC34_RS03640 | -
Lysophospholipase L1 (2-acylglycerophosphoethanolamine, n-C16:1) | 1-Acyl-sn-glycero-3-phosphoethanolamine (n-C16:1) + H2O => sn-Glycero-3-phosphoethanolamine + H+ + Hexadecenoate (n-C16:1) | cytosol | 3.1.1.5 | WP_010635635.1 or IC34_RS03640 | -
Lysophospholipase L1 (2-acylglycerophosphoethanolamine, n-C18:0) | 1-Acyl-sn-glycero-3-phosphoethanolamine (n-C18:0) + H2O => sn-Glycero-3-phosphoethanolamine + H+ + octadecanoate (n-C18:0) | cytosol | 3.1.1.5 | WP_010635635.1 or IC34_RS03640 | -
Lysophospholipase L1 (2-acylglycerophosphoethanolamine, n-C18:1) | 1-Acyl-sn-glycero-3-phosphoethanolamine (n-C18:1) + H2O => sn-Glycero-3-phosphoethanolamine + H+ + octadecenoate (n-C18:1) | cytosol | 3.1.1.5 | IC34_RS03640 or WP_010635635.1 | -
Lysophospholipase L1 (2-acylglycerophosphoglycerol, n-C12:0) | 1-Acyl-sn-glycero-3-phosphoglycerol (n-C12:0) + H2O => laurate + Glycerophosphoglycerol + H+ | cytosol | 3.1.1.5 | WP_010635635.1 or IC34_RS03640 | -
Glycerophosphodiester phosphodiesterase (Glycerophosphoglycerol) | Glycerophosphoglycerol + H2O => Glycerol 3-phosphate + Glycerol + H+ | cytosol | 3.1.4.46 | WP_005299562.1 or WP_017764985.1 or IC34_RS00835 or IC34_RS09810 | -
Lysophospholipase L1 (2-acylglycerophosphoglycerol, n-C14:0) | 1-Acyl-sn-glycero-3-phosphoglycerol (n-C14:0) + H2O => Glycerophosphoglycerol + H+ + tetradecanoate (n-C14:0) | cytosol | 3.1.1.5 | WP_010635635.1 or IC34_RS03640 | -
Lysophospholipase L1 (2-acylglycerophosphoglycerol, n-C14:1) | 1-Acyl-sn-glycero-3-phosphoglycerol (n-C14:1) + H2O => Glycerophosphoglycerol + H+ + tetradecenoate (n-C14:1) | cytosol | 3.1.1.5 | IC34_RS03640 or WP_010635635.1 | -
Lysophospholipase L1 (2-acylglycerophosphoglycerol, n-C16:0) | 1-Acyl-sn-glycero-3-phosphoglycerol (n-C16:0) + H2O => Glycerophosphoglycerol + H+ + Hexadecanoate (n-C16:0) | cytosol | 3.1.1.5 | WP_010635635.1 or IC34_RS03640 | -
Lysophospholipase L1 (2-acylglycerophosphoglycerol, n-C16:1) | 1-Acyl-sn-glycero-3-phosphoglycerol (n-C16:1) + H2O => Glycerophosphoglycerol + H+ + Hexadecenoate (n-C16:1) | cytosol | 3.1.1.5 | IC34_RS03640 or WP_010635635.1 | -
Lysophospholipase L1 (2-acylglycerophosphoglycerol, n-C18:0) | 1-Acyl-sn-glycero-3-phosphoglycerol (n-C18:0) + H2O => Glycerophosphoglycerol + H+ + octadecanoate (n-C18:0) | cytosol | 3.1.1.5 | IC34_RS03640 or WP_010635635.1 | -
Lysophospholipase L1 (2-acylglycerophosphoglycerol, n-C18:1) | 1-Acyl-sn-glycero-3-phosphoglycerol (n-C18:1) + H2O => Glycerophosphoglycerol + H+ + octadecenoate (n-C18:1) | cytosol | 3.1.1.5 | WP_010635635.1 or IC34_RS03640 | -
Lysophospholipase L2 (2-acylglycerophosphotidate, n-C12:0) | 2-dodecanoyl-sn-glycerol 3-phosphate + H2O => laurate + Glycerol 3-phosphate + 2 H+ | cytosol | 3.1.1.5 | IC34_RS03640 or WP_010635635.1 | -
Lysophospholipase L2 (2-acylglycerophosphotidate, n-C14:0) | 2-tetradecanoyl-sn-glycerol 3-phosphate + H2O => Glycerol 3-phosphate + 2 H+ + tetradecanoate (n-C14:0) | cytosol | 3.1.1.5 | IC34_RS03640 or WP_010635635.1 | -
Lysophospholipase L2 (2-acylglycerophosphotidate, n-C14:1) | 2-tetradec-7-enoyl-sn-glycerol 3-phosphate + H2O => Glycerol 3-phosphate + 2 H+ + tetradecenoate (n-C14:1) | cytosol | 3.1.1.5 | IC34_RS03640 or WP_010635635.1 | -
Lysophospholipase L2 (2-acylglycerophosphotidate, n-C16:0) | 2-hexadecanoyl-sn-glycerol 3-phosphate + H2O => Glycerol 3-phosphate + 2 H+ + Hexadecanoate (n-C16:0) | cytosol | 3.1.1.5 | IC34_RS03640 or WP_010635635.1 | -
Lysophospholipase L2 (2-acylglycerophosphotidate, n-C16:1) | 2-hexadec-9-enoyl-sn-glycerol 3-phosphate + H2O => Glycerol 3-phosphate + 2 H+ + Hexadecenoate (n-C16:1) | cytosol | 3.1.1.5 | IC34_RS03640 or WP_010635635.1 | -
Lysophospholipase L2 (2-acylglycerophosphotidate, n-C18:0) | 2-octadecanoyl-sn-glycerol 3-phosphate + H2O => Glycerol 3-phosphate + 2 H+ + octadecanoate (n-C18:0) | cytosol | 3.1.1.5 | IC34_RS03640 or WP_010635635.1 | -
Lysophospholipase L2 (2-acylglycerophosphotidate, n-C18:1) | 2-octadec-11-enoyl-sn-glycerol 3-phosphate + H2O => Glycerol 3-phosphate + 2 H+ + octadecenoate (n-C18:1) | cytosol | 3.1.1.5 | IC34_RS03640 or WP_010635635.1 | -
Lysophospholipase L2 (2-acylglycerophosphoethanolamine, n-C12:0) | 2-Acyl-sn-glycero-3-phosphoethanolamine (n-C12:0) + H2O => laurate + sn-Glycero-3-phosphoethanolamine + H+ | cytosol | 3.1.1.5 | WP_010635635.1 or IC34_RS03640 | -
Lysophospholipase L2 (2-acylglycerophosphoethanolamine, n-C14:0) | 2-Acyl-sn-glycero-3-phosphoethanolamine (n-C14:0) + H2O => sn-Glycero-3-phosphoethanolamine + H+ + tetradecanoate (n-C14:0) | cytosol | 3.1.1.5 | WP_010635635.1 or IC34_RS03640 | -
Lysophospholipase L2 (2-acylglycerophosphoethanolamine, n-C14:1) | 2-Acyl-sn-glycero-3-phosphoethanolamine (n-C14:1) + H2O => sn-Glycero-3-phosphoethanolamine + H+ + tetradecenoate (n-C14:1) | cytosol | 3.1.1.5 | IC34_RS03640 or WP_010635635.1 | -
Lysophospholipase L2 (2-acylglycerophosphoethanolamine, n-C16:0) | 2-Acyl-sn-glycero-3-phosphoethanolamine (n-C16:0) + H2O => sn-Glycero-3-phosphoethanolamine + H+ + Hexadecanoate (n-C16:0) | cytosol | 3.1.1.5 | IC34_RS03640 or WP_010635635.1 | -
Lysophospholipase L2 (2-acylglycerophosphoethanolamine, n-C16:1) | 2-Acyl-sn-glycero-3-phosphoethanolamine (n-C16:1) + H2O => sn-Glycero-3-phosphoethanolamine + H+ + Hexadecenoate (n-C16:1) | cytosol | 3.1.1.5 | WP_010635635.1 or IC34_RS03640 | -
Lysophospholipase L2 (2-acylglycerophosphoethanolamine, n-C18:0) | 2-Acyl-sn-glycero-3-phosphoethanolamine (n-C18:0) + H2O => sn-Glycero-3-phosphoethanolamine + H+ + octadecanoate (n-C18:0) | cytosol | 3.1.1.5 | WP_010635635.1 or IC34_RS03640 | -
Lysophospholipase L2 (2-acylglycerophosphoethanolamine, n-C18:1) | 2-Acyl-sn-glycero-3-phosphoethanolamine (n-C18:1) + H2O => sn-Glycero-3-phosphoethanolamine + H+ + octadecenoate (n-C18:1) | cytosol | 3.1.1.5 | WP_010635635.1 or IC34_RS03640 | -
Lysophospholipase L2 (2-acylglycerophosphoglycerol, n-C12:0) | 2-Acyl-sn-glycero-3-phosphoglycerol (n-C12:0) + H2O => laurate + Glycerophosphoglycerol + H+ | cytosol | 3.1.1.5 | WP_010635635.1 or IC34_RS03640 | -
Lysophospholipase L2 (2-acylglycerophosphoglycerol, n-C14:0) | 2-Acyl-sn-glycero-3-phosphoglycerol (n-C14:0) + H2O => Glycerophosphoglycerol + H+ + tetradecanoate (n-C14:0) | cytosol | 3.1.1.5 | WP_010635635.1 or IC34_RS03640 | -
Lysophospholipase L2 (2-acylglycerophosphoglycerol, n-C14:1) | 2-Acyl-sn-glycero-3-phosphoglycerol (n-C14:1) + H2O => Glycerophosphoglycerol + H+ + tetradecenoate (n-C14:1) | cytosol | 3.1.1.5 | IC34_RS03640 or WP_010635635.1 | -
Lysophospholipase L2 (2-acylglycerophosphoglycerol, n-C16:0) | 2-Acyl-sn-glycero-3-phosphoglycerol (n-C16:0) + H2O => Glycerophosphoglycerol + H+ + Hexadecanoate (n-C16:0) | cytosol | 3.1.1.5 | WP_010635635.1 or IC34_RS03640 | -
Lysophospholipase L2 (2-acylglycerophosphoglycerol, n-C16:1) | 2-Acyl-sn-glycero-3-phosphoglycerol (n-C16:1) + H2O => Glycerophosphoglycerol + H+ + Hexadecenoate (n-C16:1) | cytosol | 3.1.1.5 | WP_010635635.1 or IC34_RS03640 | -
Lysophospholipase L2 (2-acylglycerophosphoglycerol, n-C18:0) | 2-Acyl-sn-glycero-3-phosphoglycerol (n-C18:0) + H2O => Glycerophosphoglycerol + H+ + octadecanoate (n-C18:0) | cytosol | 3.1.1.5 | IC34_RS03640 or WP_010635635.1 | -
Lysophospholipase L2 (2-acylglycerophosphoglycerol, n-C18:1) | 2-Acyl-sn-glycero-3-phosphoglycerol (n-C18:1) + H2O => Glycerophosphoglycerol + H+ + octadecenoate (n-C18:1) | cytosol | 3.1.1.5 | IC34_RS03640 or WP_010635635.1 | -
CTP:N-methylethanolamine-phosphate cytidylyltransferase | N-methylethanolaminium phosphate(1-) + CTP + H+ <=> CDP-N-methylethanolamine + Diphosphate | cytosol | - | IC34_RS04630 or WP_017764742.1 | -
Serine-phosphoethanolamine ethanolaminephosphohydrolase | H2O + Serine phosphoethanolamine <=> O-phosphonatoethanaminium(1-) + H+ + L-serine | cytosol | - | IC34_RS17830 | -
Phosphoethanolamine Cytidyltransferase | CTP + O-phosphonatoethanaminium(1-) + H+ => CDP-ethanolamine(1-) + Diphosphate | cytosol | 2.7.7.14 | IC34_RS16055 | -
Alkyl Acylglycerol Phosphoethanolamine Transferase | 1-alkyl 2-acylglycerol + CDP-ethanolamine(1-) + H+ => 1-alkyl 2-acylglycerol 3-phosphoethanolamine + CMP + H2O | cytosol | - | WP_005305710.1 or IC34_RS06080 | -

Subsystem: Glycerophospholipid metabolism